Organism: Mus musculus
Category: Metabolic

Description
A triglyceride (TG, triacylglycerol, TAG, or triacylglyceride) is an ester derived from glycerol and three fatty acids. Triglycerides are the main constituents of body fat in humans and other animals, as well as vegetable fat. They are also present in the blood to enable the bidirectional transference of adipose fat and blood glucose from the liver, and are a major component of human skin oils (Wikipedia). De novo biosynthesis of triglycerides is also known as the phosphatidic acid pathway, and it is mainly associated with the liver and adipose tissue. All membrane-localized enzymes are coloured dark green in the image. First, dihydroxyacetone phosphate (or glycerone phosphate) from glycolysis is used by the cytosolic enzyme glycerol-3-phosphate dehydrogenase [NAD(+)] to synthesize sn-glycerol 3-phosphate. Second, the mitochondrial outer membrane enzyme glycerol-3-phosphate acyltransferase esterifies an acyl-group to the sn-1 position of sn-glycerol 3-phosphate to form 1-acyl-sn-glycerol 3-phosphate (lysophosphatidic acid or LPA). The next three steps are localized to the endoplasmic reticulum membrane. The enzyme 1-acyl-sn-glycerol-3-phosphate acyltransferase converts LPA into phosphatidic acid (1,2-diacyl-sn-glycerol 3-phosphate) by esterifying an acyl-group to the sn-2 position of the glycerol backbone. Next, magnesium-dependent phosphatidate phosphatase catalyzes the conversion of phosphatidic acid into diacylglycerol. Last, the enzyme diacylglycerol O-acyltransferase synthesizes triacylglycerol from diacylglycerol and a fatty acyl-CoA.

Steps
1. NADH + Dihydroxyacetone phosphate + Hydrogen Ion => NAD + Glycerol 3-phosphate; enzyme: Glycerol-3-phosphate dehydrogenase [NAD(+)], cytoplasmic (Gpd1)
2. Heneicosanoyl-CoA + Glycerol 3-phosphate => Coenzyme A + LPA(21:0/0:0); enzyme: Glycerol-3-phosphate acyltransferase 1, mitochondrial (Gpam)
3. Transport: LPA(21:0/0:0) [Mitochondrial Outer Membrane] => LPA(21:0/0:0) [Endoplasmic Reticulum Membrane]
4. LPA(21:0/0:0) + Anteisopentacosanoyl-CoA => Coenzyme A + PA(21:0/a-25:0); enzyme: 1-acyl-sn-glycerol-3-phosphate acyltransferase beta (Agpat2)
5. Water + PA(21:0/a-25:0) => DG(21:0/a-25:0/0:0) + Phosphate; enzyme: Phosphatidate phosphatase LPIN1 (Lpin1)
6. Isooctadecanoyl-CoA + DG(21:0/a-25:0/0:0) => Coenzyme A + TG(21:0/a-25:0/i-18:0); enzyme: Diacylglycerol O-acyltransferase 1 (Dgat1)

Linked pathways
Glycolysis via Dihydroxyacetone phosphate

Proteins
Diacylglycerol O-acyltransferase 1 (Dgat1, Q9Z2A7); Glycerol-3-phosphate acyltransferase 1, mitochondrial (Gpam, Q61586); Phosphatidate phosphatase LPIN1 (Lpin1, Q91ZP3); 1-acyl-sn-glycerol-3-phosphate acyltransferase beta (Agpat2, Q8K3K7); Glycerol-3-phosphate dehydrogenase [NAD(+)], cytoplasmic (Gpd1, P13707)

Metabolites
Anteisopentacosanoyl-CoA; Coenzyme A; DG(21:0/a-25:0/0:0); Dihydroxyacetone phosphate; Glycerol 3-phosphate; Heneicosanoyl-CoA; Hydrogen Ion; Isooctadecanoyl-CoA; LPA(21:0/0:0); NAD; NADH; PA(21:0/a-25:0); Phosphate; TG(21:0/a-25:0/i-18:0); Water

Pathway: De Novo Triacylglycerol Biosynthesis TG(21:0/a-25:0/i-18:0) (SMP0102364, PW103404)